A KEGG organism pathway
Organism: Gluconacetobacter diazotrophicus PA1 5 (Brazil) (Prokaryotes > Bacteria > Alphaproteobacteria > Gluconacetobacter) (part 6 of 7)
Projected from a reference pathway through KEGG orthologs, so not all of it need apply to this organism.

## Further reactions
* Cob(I)yrinate a,c diamide <=> Adenosyl cobyrinate a,c diamide. Cob(I)yrinate a,c diamide + ATP <=> Adenosyl cobyrinate a,c diamide + Triphosphate (R05220, EC 2.5.1.17). Catalysed by cob(I)alamin adenosyltransferase: GDI3114; cob(I)alamin adenosyltransferase: btuR.
* 1-(5'-Phosphoribosyl)-5-amino-4-imidazolecarboxamide <=> 5-Amino-4-imidazolecarboxyamide. 1-(5'-Phosphoribosyl)-5-amino-4-imidazolecarboxamide + Diphosphate <=> 5-Amino-4-imidazolecarboxyamide + 5-Phospho-alpha-D-ribose 1-diphosphate (R04378, EC 2.4.2.7). Catalysed by adenine phosphoribosyltransferase: apt.
* Hypoxanthine <=> Adenine. Adenine + H2O <=> Hypoxanthine + Ammonia (R01244, EC 3.5.4.2). Catalysed by adenine deaminase: GDI2526.
* Dimethylallyl diphosphate <=> tRNA containing 6-isopentenyladenosine. Dimethylallyl diphosphate + tRNA adenine <=> Diphosphate + tRNA containing 6-isopentenyladenosine (R01122, EC 2.5.1.75). Catalysed by tRNA dimethylallyltransferase: miaA (GDI0021).
* D-Fructose <=> D-Fructose 6-phosphate. ATP + D-Fructose <=> ADP + D-Fructose 6-phosphate (R00760, EC 2.7.1.4). Catalysed by fructokinase: glcK (GDI1864).
* D-Fructose 1-phosphate <=> Glycerone phosphate. D-Fructose 1-phosphate <=> Glycerone phosphate + D-Glyceraldehyde (R02568, EC 4.1.2.13). Catalysed by fructose-bisphosphate aldolase, class I: fbaB.
* D-Mannose <=> D-Mannose 6-phosphate. Protein N(pi)-phospho-L-histidine + D-Mannose <=> Protein histidine + D-Mannose 6-phosphate (R02630, EC 2.7.1.191). Catalysed by mannose PTS system EIIA component: manX (GDI1188).
* alpha-D-Glucose <=> beta-D-Glucose (R01602, EC 5.1.3.3). Catalysed by aldose 1-epimerase: galM, GDI2105.
* beta-D-Glucose <=> beta-D-Glucose 6-phosphate. ATP + beta-D-Glucose <=> ADP + beta-D-Glucose 6-phosphate (R01600, EC 2.7.1.2). Catalysed by glucokinase: GDI1760.
* CTP <=> CMP. CTP + H2O <=> CMP + Diphosphate (R00515, EC 3.6.1.9, 3.6.1.-). Catalysed by nucleoside triphosphate diphosphatase: mazG; nucleoside triphosphate pyrophosphatase: Maf-like (GDI1216), maf (GDI1438).
* CMP <=> Cytidine. CMP + H2O <=> Cytidine + Orthophosphate (R00511, EC 3.1.3.5). Catalysed by 5'/3'-nucleotidase: surE.
* Cytidine <=> Uridine. Cytidine + H2O <=> Uridine + Ammonia (R01878, EC 3.5.4.5). Catalysed by cytidine deaminase: cda (GDI2974).
* Uracil <=> Cytosine. Cytosine + H2O <=> Uracil + Ammonia (R00974, EC 3.5.4.1). Catalysed by cytosine/creatinine deaminase: GDI3632.
* CDP <=> CMP. ATP + CMP <=> ADP + CDP (R00512, EC 2.7.4.25). Catalysed by CMP/dCMP kinase: cmk (GDI3461).
* dCTP <=> dUTP. dCTP + H2O <=> dUTP + Ammonia (R02325, EC 3.5.4.13). Catalysed by dCTP deaminase: GDI1443.
* dUDP <=> dUMP. ATP + dUMP <=> ADP + dUDP (R02098, EC 2.7.4.9). Catalysed by dTMP kinase: GDI1798.
* L-Lysine <=> (3S)-3,6-Diaminohexanoate (R00461, EC 5.4.3.2). Catalysed by lysine 2,3-aminomutase: GDI0508.
* L-Serine <=> Dehydroalanine. L-Serine <=> Dehydroalanine + H2O (R00590, EC 4.3.1.17). Catalysed by L-serine dehydratase: sdaA.
* L-Serine <=> 5,10-Methylenetetrahydromethanopterin. L-Serine + 5,6,7,8-Tetrahydromethanopterin <=> 5,10-Methylenetetrahydromethanopterin + Glycine + H2O (R09099, EC 2.1.2.1). Catalysed by glycine hydroxymethyltransferase: glyA.
* Chitobiose <=> N-Acetyl-D-glucosamine. Chitobiose + H2O <=> 2 N-Acetyl-D-glucosamine (R00022, EC 3.2.1.52). Catalysed by hexosaminidase: GDI0606.
* Uroporphyrinogen I <=> Coproporphyrinogen I. Uroporphyrinogen I <=> Coproporphyrinogen I + 4 CO2 (R04972, EC 4.1.1.37). Catalysed by uroporphyrinogen decarboxylase: hemE.
* Heme <=> Heme O. Heme + H2O + trans,trans-Farnesyl diphosphate <=> Heme O + Diphosphate (R07411, EC 2.5.1.141). Catalysed by heme o synthase: ctaB (GDI2100).
* Heme O <=> Heme A. Heme O + H2O + 2 Acceptor <=> Heme A + 2 Reduced acceptor (R07412, EC 1.17.99.9). Catalysed by heme a synthase: GDI1341.
* Hydroxyproline <=> L-1-Pyrroline-3-hydroxy-5-carboxylate. Hydroxyproline + NAD+ <=> L-1-Pyrroline-3-hydroxy-5-carboxylate + NADH + H+ (R03291, EC 1.5.1.2). Catalysed by pyrroline-5-carboxylate reductase: proC.
* Hydroxyproline <=> L-1-Pyrroline-3-hydroxy-5-carboxylate. Hydroxyproline + NADP+ <=> L-1-Pyrroline-3-hydroxy-5-carboxylate + NADPH + H+ (R03293, EC 1.5.1.2). Catalysed by pyrroline-5-carboxylate reductase: proC.
* alpha-D-Ribose 1-phosphate <=> D-Ribose 5-phosphate (R01057, EC 5.4.2.2). Catalysed by phosphoglucomutase: pgm.
* UMP <=> UTP. UTP + H2O <=> UMP + Diphosphate (R00662, EC 3.6.1.9, 3.6.1.-). Catalysed by nucleoside triphosphate diphosphatase: mazG; nucleoside triphosphate pyrophosphatase: Maf-like, maf.
* UMP <=> Uridine. UMP + H2O <=> Uridine + Orthophosphate (R00963, EC 3.1.3.5). Catalysed by 5'/3'-nucleotidase: surE.
* UMP <=> Uracil. UMP + Diphosphate <=> Uracil + 5-Phospho-alpha-D-ribose 1-diphosphate (R00966, EC 2.4.2.9). Catalysed by uracil phosphoribosyltransferase: GDI3345.
* Thiamin diphosphate <=> Thiamin triphosphate. Thiamin diphosphate + ADP <=> Thiamin triphosphate + AMP (R11319, EC 2.7.4.3). Catalysed by adenylate kinase: adk.
* 1-Phosphatidyl-D-myo-inositol <=> Inositol 1-phosphate. 1-Phosphatidyl-D-myo-inositol + H2O <=> Inositol 1-phosphate + 1,2-Diacyl-sn-glycerol (R03332, EC 3.1.4.3). Catalysed by phospholipase C: plcA (GDI2475), plcN (GDI2477).
* Inositol 1-phosphate <=> myo-Inositol. Inositol 1-phosphate + H2O <=> myo-Inositol + Orthophosphate (R01185, EC 3.1.3.25). Catalysed by myo-inositol-1(or 4)-monophosphatase: suhB.
* myo-Inositol <=> 2,4,6/3,5-Pentahydroxycyclohexanone. myo-Inositol + NAD+ <=> 2,4,6/3,5-Pentahydroxycyclohexanone + NADH + H+ (R01183, EC 1.1.1.18). Catalysed by myo-inositol 2-dehydrogenase / D-chiro-inositol 1-dehydrogenase: idhA (GDI0366).
* 2,4,6/3,5-Pentahydroxycyclohexanone <=> 3D-3,5/4-Trihydroxycyclohexane-1,2-dione. 2,4,6/3,5-Pentahydroxycyclohexanone <=> 3D-3,5/4-Trihydroxycyclohexane-1,2-dione + H2O (R02782, EC 4.2.1.44). Catalysed by inosose dehydratase: iolE (GDI0363).
* 3D-3,5/4-Trihydroxycyclohexane-1,2-dione <=> 5-Deoxy-D-glucuronate. 3D-3,5/4-Trihydroxycyclohexane-1,2-dione + H2O <=> 5-Deoxy-D-glucuronate (R08603, EC 3.7.1.22). Catalysed by 3D-(3,5/4)-trihydroxycyclohexane-1,2-dione acylhydrolase (decyclizing): iolD (GDI0362).
* 5-Deoxy-D-glucuronate <=> 2-Deoxy-5-keto-D-gluconic acid (R08503, EC 5.3.1.30). Catalysed by 5-deoxy-glucuronate isomerase: IolB (GDI0364).
* Menaquinone <=> Menaquinol. Menaquinone + H+ + NADH <=> Menaquinol + NAD+ (R02964, EC 1.6.5.2). Catalysed by NAD(P)H dehydrogenase (quinone): GDI0214, GDI1006; NAD(P)H dehydrogenase (quinone): wrbA (GDI1484); NAD(P)H dehydrogenase (quinone): nmrA (GDI1122).
* 2-Polyprenyl-6-methoxyphenol <=> 2-Polyprenyl-6-methoxy-1,4-benzoquinone. 2-Polyprenyl-6-methoxyphenol + Oxygen <=> 2-Polyprenyl-6-methoxy-1,4-benzoquinone + H2O (R08773, EC 1.14.13.-). Catalysed by 2-octaprenyl-6-methoxyphenol hydroxylase: ubiH.
* 2-Polyprenyl-6-methoxy-1,4-benzoquinone <=> 2-Polyprenyl-3-methyl-6-methoxy-1,4-benzoquinone. 2-Polyprenyl-6-methoxy-1,4-benzoquinone + S-Adenosyl-L-methionine <=> 2-Polyprenyl-3-methyl-6-methoxy-1,4-benzoquinone + S-Adenosyl-L-homocysteine (R08774). Catalysed by demethylmenaquinone methyltransferase / 2-methoxy-6-polyprenyl-1,4-benzoquinol methylase: ubiE.
* Links Ubiquinol and Ubiquinone. 2 Ubiquinol + Oxygen + 4 H+ <=> 2 Ubiquinone + 2 H2O + 4 H+ (R11325, EC 7.1.1.7). Catalysed by cytochrome bd ubiquinol oxidase subunit I: cydA (GDI0535); cytochrome bd ubiquinol oxidase subunit II: cydB (GDI0534).
* Links Ubiquinol and Ubiquinone. 2 Ubiquinol + Oxygen + 8 H+ <=> 2 Ubiquinone + 2 H2O + 8 H+ (R11335, EC 7.1.1.3). Catalysed by cytochrome o ubiquinol oxidase subunit II: cyoA (GDI2035); cytochrome o ubiquinol oxidase subunit I: cyoB (GDI2034).
* meso-2,6-Diaminoheptanedioate <=> UDP-N-acetylmuramoyl-L-alanyl-gamma-D-glutamyl-meso-2,6-diaminopimelate. ATP + UDP-N-acetylmuramoyl-L-alanyl-D-glutamate + meso-2,6-Diaminoheptanedioate <=> ADP + Orthophosphate + UDP-N-acetylmuramoyl-L-alanyl-gamma-D-glutamyl-meso-2,6-diaminopimelate (R02788, EC 6.3.2.13). Catalysed by UDP-N-acetylmuramoyl-L-alanyl-D-glutamate--2,6-diaminopimelate ligase: murE (GDI3186).
* UDP-N-acetylmuramoyl-L-alanyl-gamma-D-glutamyl-meso-2,6-diaminopimelate <=> UDP-N-acetylmuramoyl-L-alanyl-D-glutamyl-6-carboxy-L-lysyl-D-alanyl-D-alanine. ATP + UDP-N-acetylmuramoyl-L-alanyl-gamma-D-glutamyl-meso-2,6-diaminopimelate + D-Alanyl-D-alanine <=> ADP + Orthophosphate + UDP-N-acetylmuramoyl-L-alanyl-D-glutamyl-6-carboxy-L-lysyl-D-alanyl-D-alanine (R04617, EC 6.3.2.10). Catalysed by UDP-N-acetylmuramoyl-tripeptide--D-alanyl-D-alanine ligase: murF (GDI3187).
* UDP-N-acetylmuramoyl-L-alanyl-D-glutamyl-6-carboxy-L-lysyl-D-alanyl-D-alanine <=> Undecaprenyl-diphospho-N-acetylmuramoyl-L-alanyl-D-glutamyl-meso-2,6-diaminopimeloyl-D-alanyl-D-alanine. UDP-N-acetylmuramoyl-L-alanyl-D-glutamyl-6-carboxy-L-lysyl-D-alanyl-D-alanine + di-trans,poly-cis-Undecaprenyl phosphate <=> UMP + Undecaprenyl-diphospho-N-acetylmuramoyl-L-alanyl-D-glutamyl-meso-2,6-diaminopimeloyl-D-alanyl-D-alanine (R05630, EC 2.7.8.13). Catalysed by phospho-N-acetylmuramoyl-pentapeptide-transferase: mraY (GDI3188).
* Undecaprenyl-diphospho-N-acetylmuramoyl-L-alanyl-D-glutamyl-meso-2,6-diaminopimeloyl-D-alanyl-D-alanine <=> Undecaprenyl-diphospho-N-acetylmuramoyl-(N-acetylglucosamine)-L-alanyl-D-glutamyl-meso-2,6-diaminopimeloyl-D-alanyl-D-alanine. Undecaprenyl-diphospho-N-acetylmuramoyl-L-alanyl-D-glutamyl-meso-2,6-diaminopimeloyl-D-alanyl-D-alanine + UDP-N-acetyl-alpha-D-glucosamine <=> Undecaprenyl-diphospho-N-acetylmuramoyl-(N-acetylglucosamine)-L-alanyl-D-glutamyl-meso-2,6-diaminopimeloyl-D-alanyl-D-alanine + UDP (R05032, EC 2.4.1.227). Catalysed by UDP-N-acetylglucosamine--N-acetylmuramyl-(pentapeptide) pyrophosphoryl-undecaprenol N-acetylglucosamine transferase: murG (GDI3191).
* UDP-glucose <=> D-Glucose 1-phosphate. UDP-glucose + H2O <=> UMP + D-Glucose 1-phosphate (R00287, EC 3.6.1.9). Catalysed by nucleoside triphosphate diphosphatase: mazG.
* D-Glucose <=> Sucrose. D-Glucose + Levan <=> Sucrose + Levan (R05140, EC 2.4.1.10). Catalysed by levansucrase: lsdA (GDI0476).
* alpha,alpha-Trehalose <=> D-Glucose. alpha,alpha-Trehalose + H2O <=> 2 D-Glucose (R00010, EC 3.2.1.28). Catalysed by alpha,alpha-trehalase: treA (GDI1340).
* UDP-glucose <=> alpha,alpha'-Trehalose 6-phosphate. UDP-glucose + alpha-D-Glucose 6-phosphate <=> UDP + alpha,alpha'-Trehalose 6-phosphate (R02737, EC 2.4.1.15). Catalysed by trehalose 6-phosphate synthase: otsA (GDI0916).
* alpha,alpha'-Trehalose 6-phosphate <=> alpha,alpha-Trehalose. alpha,alpha'-Trehalose 6-phosphate + H2O <=> alpha,alpha-Trehalose + Orthophosphate (R02778, EC 3.1.3.12). Catalysed by trehalose 6-phosphate phosphatase: otsB (GDI0915).
* Cellobiose <=> D-Glucose. Cellobiose + H2O <=> 2 D-Glucose (R00306, EC 3.2.1.21). Catalysed by beta-glucosidase: bglX.
* Cellulose <=> Cellodextrin. Cellulose + H2O <=> Cellulose + Cellodextrin (R11307, EC 3.2.1.4). Catalysed by endoglucanase: GDI2537.
* Cellodextrin <=> Cellobiose. Cellodextrin + (n-2) H2O <=> (n-2) D-Glucose + Cellobiose (R02887, EC 3.2.1.21). Catalysed by beta-glucosidase: bglX.
* Cellodextrin <=> Cellobiose (R11308, EC 3.2.1.4). Catalysed by endoglucanase: GDI2537.
* beta-D-Glucoside <=> D-Glucose. beta-D-Glucoside + H2O <=> D-Glucose + ROH (R03527, EC 3.2.1.21). Catalysed by beta-glucosidase: bglX.
* D-Glucuronolactone <=> D-Glucarate. D-Glucuronolactone + NAD+ + 2 H2O <=> D-Glucarate + NADH + H+ (R02957, EC 1.2.1.3). Catalysed by aldehyde dehydrogenase (NAD+): aldA.
* O-Succinyl-L-homoserine <=> L-Homocysteine. O-Succinyl-L-homoserine + Hydrogen sulfide <=> L-Homocysteine + Succinate (R01288, EC 2.5.1.-). Catalysed by O-succinylhomoserine sulfhydrylase: metB (GDI0780).
* Indole-3-acetaldehyde <=> Indole-3-acetate. Indole-3-acetaldehyde + NAD+ + H2O <=> Indole-3-acetate + NADH + H+ (R02678, EC 1.2.1.3). Catalysed by aldehyde dehydrogenase (NAD+): aldA.
* (Indol-3-yl)acetamide <=> Indole-3-acetate. (Indol-3-yl)acetamide + H2O <=> Indole-3-acetate + Ammonia (R03096, EC 3.5.1.4). Catalysed by amidase: Gln.
* 3-Indoleacetonitrile <=> Indole-3-acetate. 3-Indoleacetonitrile + 2 H2O <=> Indole-3-acetate + Ammonia (R03093, EC 3.5.5.1). Catalysed by nitrilase: nitA.
* 3-Hydroxyanthranilate <=> Cinnavalininate. 2 3-Hydroxyanthranilate + 4 Oxygen <=> Cinnavalininate + 2 Superoxide + 2 Hydrogen peroxide + 2 H+ (R02670, EC 1.11.1.6). Catalysed by catalase: katA (GDI0079), katE (GDI0467), kat (GDI2359).
* Nicotinate D-ribonucleotide <=> Nicotinate. Nicotinate D-ribonucleotide + Diphosphate + ADP + Orthophosphate <=> Nicotinate + 5-Phospho-alpha-D-ribose 1-diphosphate + ATP + H2O + H+ (R01724, EC 6.3.4.21). Catalysed by nicotinate phosphoribosyltransferase: GDI2213.
* Nicotinate <=> Nicotinamide. Nicotinamide + H2O <=> Nicotinate + Ammonia (R01268, EC 3.5.1.19). Catalysed by nicotinamidase/pyrazinamidase: pncA (GDI3208).
* Nicotinate D-ribonucleotide <=> Deamino-NAD+. Deamino-NAD+ + H2O <=> AMP + Nicotinate D-ribonucleotide (R03004, EC 3.6.1.22, 3.6.1.9). Catalysed by NAD+ diphosphatase: GDI3470; nucleoside triphosphate diphosphatase: mazG.
* Nicotinate D-ribonucleotide <=> Nicotinate D-ribonucleoside. Nicotinate D-ribonucleotide + H2O <=> Nicotinate D-ribonucleoside + Orthophosphate (R03346, EC 3.1.3.5). Catalysed by 5'/3'-nucleotidase: surE.
* NAD+ <=> NADP+. ATP + NAD+ <=> ADP + NADP+ (R00104, EC 2.7.1.23). Catalysed by NAD+ kinase: GDI0017.
* NAD+ <=> Nicotinamide. NAD+ + Histone N6-acetyl-L-lysine + H2O <=> Nicotinamide + Histone-L-lysine + O-Acetyl-ADP-ribose + H+ (R10633, EC 2.3.1.286). Catalysed by NAD-dependent protein deacetylase/lipoamidase: npdA (GDI2042).
* NAD+ <=> Nicotinamide. NAD+ + Protein N6-acetyl-L-lysine + H2O <=> Nicotinamide + Protein lysine + O-Acetyl-ADP-ribose + H+ (R10634, EC 2.3.1.286). Catalysed by NAD-dependent protein deacetylase/lipoamidase: npdA.
* NAD+ <=> NADP+. NADPH + NAD+ + H+ <=> NADP+ + NADH + H+ (R13176, EC 7.1.1.1). Catalysed by proton-translocating NAD(P)+ transhydrogenase subunit alpha: pntA (GDI0341), ptnB (GDI0342); proton-translocating NAD(P)+ transhydrogenase subunit beta: ptnB (GDI0343).
* dGDP <=> dGTP. dGTP + Pyruvate <=> dGDP + Phosphoenolpyruvate (R01858, EC 2.7.1.40). Catalysed by pyruvate kinase: pykA.
* dGDP <=> dGMP. ATP + dGMP <=> ADP + dGDP (R02090, EC 2.7.4.8). Catalysed by guanylate kinase: GDI1132.
* dCDP <=> dCMP. ATP + dCMP <=> ADP + dCDP (R01665, EC 2.7.4.25). Catalysed by CMP/dCMP kinase: cmk.
* L-Alanine <=> D-Alanine (R00401, EC 5.1.1.1). Catalysed by alanine racemase: dadB (GDI0710), dadB (GDI2421).
* 4-Guanidinobutanamide <=> 4-Guanidinobutanoate. 4-Guanidinobutanamide + H2O <=> 4-Guanidinobutanoate + Ammonia (R03180, EC 3.5.1.4). Catalysed by amidase: Gln.
* Indole <=> L-Tryptophan. L-Serine + Indole <=> L-Tryptophan + H2O (R00674, EC 4.2.1.20). Catalysed by tryptophan synthase alpha chain: trpA; tryptophan synthase beta chain: trpB.
* Pyridoxal phosphate <=> Pyridoxamine phosphate. Pyridoxamine phosphate + H2O + Oxygen <=> Pyridoxal phosphate + Ammonia + Hydrogen peroxide (R00277, EC 1.4.3.5). Catalysed by pyridoxamine 5'-phosphate oxidase: pdxH.
* D-Glucono-1,5-lactone <=> beta-D-Glucose. beta-D-Glucose + NAD+ <=> D-Glucono-1,5-lactone + NADH + H+ (R01520, EC 1.1.1.47). Catalysed by glucose 1-dehydrogenase: gdh (GDI2625).
* D-Glucono-1,5-lactone <=> beta-D-Glucose. beta-D-Glucose + NADP+ <=> D-Glucono-1,5-lactone + NADPH + H+ (R01521, EC 1.1.1.47). Catalysed by glucose 1-dehydrogenase: gdh.
* D-Glucono-1,5-lactone <=> D-Glucose. D-Glucose + Ubiquinone <=> D-Glucono-1,5-lactone + Ubiquinol (R06620, EC 1.1.5.2). Catalysed by quinoprotein glucose dehydrogenase: gcd (GDI0325), gcd (GDI0539), gdhA (GDI3277).
* D-Gluconic acid <=> 6-Phospho-D-gluconate. ATP + D-Gluconic acid <=> ADP + 6-Phospho-D-gluconate (R01737, EC 2.7.1.12). Catalysed by gluconokinase: GDI0293, GDI3115.
* O-Phospho-L-serine <=> L-Cysteine. O-Phospho-L-serine + Hydrogen sulfide <=> L-Cysteine + Orthophosphate (R07274, EC 2.5.1.47). Catalysed by cysteine synthase: cysB, GDI1480.
* Thiamine <=> 5-(2-Hydroxyethyl)-4-methylthiazole + 4-Amino-5-hydroxymethyl-2-methylpyrimidine. Thiamine + H2O <=> 4-Amino-5-hydroxymethyl-2-methylpyrimidine + 5-(2-Hydroxyethyl)-4-methylthiazole + H+ (R02133, EC 3.5.99.2). Catalysed by thiaminase (transcriptional activator TenA): GDI2186.
* 4-Amino-5-aminomethyl-2-methylpyrimidine <=> 4-Amino-5-hydroxymethyl-2-methylpyrimidine. 4-Amino-5-aminomethyl-2-methylpyrimidine + H2O <=> 4-Amino-5-hydroxymethyl-2-methylpyrimidine + Ammonia (R09993, EC 3.5.99.2). Catalysed by thiaminase (transcriptional activator TenA): GDI2186.
* Tryptamine <=> Indole-3-acetaldehyde. Tryptamine + H2O + Oxygen <=> Indole-3-acetaldehyde + Ammonia + Hydrogen peroxide (R02173, EC 1.4.3.4). Catalysed by monoamine oxidase: GDI2456.
* dTTP <=> dTMP. dTTP + H2O <=> dTMP + Diphosphate (R11323, EC 3.6.1.9, 3.6.1.-). Catalysed by nucleoside triphosphate diphosphatase: mazG; nucleoside triphosphate pyrophosphatase: Maf-like, maf.
* Thymidine <=> dTMP. dTMP + H2O <=> Thymidine + Orthophosphate (R01569, EC 3.1.3.5). Catalysed by 5'/3'-nucleotidase: surE.
* 7,8-Diaminononanoate <=> 8-Amino-7-(carboxyamino)nonanoate. 7,8-Diaminononanoate + CO2 <=> 8-Amino-7-(carboxyamino)nonanoate (R12933, EC 6.3.3.3). Catalysed by dethiobiotin synthetase: GDI1922.
* Biotin <=> Biotinyl-5'-AMP. ATP + Biotin <=> Diphosphate + Biotinyl-5'-AMP (R01074, EC 6.3.4.15). Catalysed by BirA family transcriptional regulator, biotin operon repressor / biotin---[acetyl-CoA-carboxylase] ligase: birA (GDI3027).
* Biotinyl-5'-AMP <=> Holo-[carboxylase]. Biotinyl-5'-AMP + Apo-[carboxylase] <=> AMP + Holo-[carboxylase] (R05145, EC 6.3.4.15). Catalysed by BirA family transcriptional regulator, biotin operon repressor / biotin---[acetyl-CoA-carboxylase] ligase: birA.
* Allantoate <=> (S)-Ureidoglycine. Allantoate + H2O <=> (S)-Ureidoglycine + Ammonia + CO2 (R02423, EC 3.5.3.9). Catalysed by allantoate deiminase: GDI1995.
* HCO3- <=> CO2. HCO3- + H+ <=> CO2 + H2O (R10092, EC 4.2.1.1). Catalysed by carbonic anhydrase: cynT (GDI2188).
* (S)-Ureidoglycine <=> Glycine. (S)-Ureidoglycine + Glyoxylate <=> Glycine + Oxalureate (R10908, EC 2.6.1.112). Catalysed by (S)-ureidoglycine---glyoxylate transaminase: GDI1994, GDI2701.
* ADP-glucose <=> D-Glucose 1-phosphate. ADP-glucose + H2O <=> AMP + D-Glucose 1-phosphate (R00951, EC 3.6.1.21). Catalysed by ADP-sugar diphosphatase: GDI2517.
* Maltose <=> D-Glucose. Amylose + n D-Glucose <=> n Maltose (R05196, EC 2.4.1.25). Catalysed by 4-alpha-glucanotransferase: malQ.
* 4a-Hydroxytetrahydrobiopterin <=> Dihydrobiopterin. 4a-Hydroxytetrahydrobiopterin <=> Dihydrobiopterin + H2O (R04734, EC 4.2.1.96). Catalysed by 4a-hydroxytetrahydrobiopterin dehydratase: GDI1738.
* Naringenin <=> Naringenin 7-O-beta-D-glucoside. Naringenin 7-O-beta-D-glucoside + H2O <=> Naringenin + beta-D-Glucose (R13081, EC 3.2.1.21). Catalysed by beta-glucosidase: bglX.
* Tyramine <=> 4-Hydroxyphenylacetaldehyde. Tyramine + H2O + Oxygen <=> 4-Hydroxyphenylacetaldehyde + Ammonia + Hydrogen peroxide (R02382, EC 1.4.3.4). Catalysed by monoamine oxidase: GDI2456.
* (S)-4-Hydroxymandelonitrile <=> Dhurrin. Dhurrin + H2O <=> (S)-4-Hydroxymandelonitrile + beta-D-Glucose (R10035, EC 3.2.1.21). Catalysed by beta-glucosidase: bglX.
* 3-Dehydrosphinganine <=> Oxidized ceramide. 3-Dehydrosphinganine + Acyl-CoA <=> Oxidized ceramide + CoA (R13552, EC 2.3.1.-). Catalysed by bacterial ceramide synthase: GDI1335.
* Reduced FMN <=> Dimethylbenzimidazole. Reduced FMN + Oxygen <=> Dimethylbenzimidazole + D-Erythrose 4-phosphate + H2O (R09083, EC 1.13.11.79). Catalysed by 5,6-dimethylbenzimidazole synthase: GDI0656.
* Methylamine <=> Formaldehyde. Methylamine + H2O + 2 Amicyanin <=> Formaldehyde + Ammonia + 2 Reduced amicyanin + 2 H+ (R00606, EC 1.4.9.1). Catalysed by methylamine dehydrogenase light chain: mauA (GDI0273), mauA (GDI1807); methylamine dehydrogenase heavy chain: mauB (GDI0271), mauB (GDI1806).
* S-(Hydroxymethyl)glutathione <=> S-Formylglutathione. S-(Hydroxymethyl)glutathione + NAD+ <=> S-Formylglutathione + NADH + H+ (R06983, EC 1.1.1.284). Catalysed by S-(hydroxymethyl)glutathione dehydrogenase / alcohol dehydrogenase: frmA.
* S-Formylglutathione <=> Formate. S-Formylglutathione + H2O <=> Formate + Glutathione (R00527, EC 3.1.2.12). Catalysed by S-formylglutathione hydrolase: GDI1853.
* Molybdoenzyme molybdenum cofactor <=> Guanylyl molybdenum cofactor. Molybdoenzyme molybdenum cofactor + GTP <=> Guanylyl molybdenum cofactor + Diphosphate (R11581, EC 2.7.7.77). Catalysed by molybdenum cofactor guanylyltransferase: mobA (GDI0167).
* Dopamine <=> 3,4-Dihydroxyphenylacetaldehyde. Dopamine + H2O + Oxygen <=> 3,4-Dihydroxyphenylacetaldehyde + Ammonia + Hydrogen peroxide (R04300, EC 1.4.3.4). Catalysed by monoamine oxidase: GDI2456.
* 3-Methoxytyramine <=> 3-Methoxy-4-hydroxyphenylacetaldehyde. 3-Methoxytyramine + H2O + Oxygen <=> 3-Methoxy-4-hydroxyphenylacetaldehyde + Hydrogen peroxide + Ammonia (R04890, EC 1.4.3.4). Catalysed by monoamine oxidase: GDI2456.
* 5-Oxoproline <=> L-Glutamate. ATP + 5-Oxoproline + 2 H2O <=> ADP + Orthophosphate + L-Glutamate (R00251, EC 3.5.2.9). Catalysed by 5-oxoprolinase (ATP-hydrolysing) subunit A: GDI0203; 5-oxoprolinase (ATP-hydrolysing) subunit B: GDI0205; 5-oxoprolinase (ATP-hydrolysing) subunit C: GDI0204.
* Propanoate <=> Propanoyl-CoA. ATP + Propanoate + CoA <=> AMP + Diphosphate + Propanoyl-CoA (R00925, EC 6.2.1.1, 6.2.1.17). Catalysed by acetyl-CoA synthetase: acsA; propionyl-CoA synthetase: GDI3750.
* Propanoate <=> Propanoyl-CoA. Acetyl-CoA + Propanoate <=> Acetate + Propanoyl-CoA (R00928, EC 2.8.3.1). Catalysed by propionate CoA-transferase: GDI1530.
* Propanoate <=> Propanoyl phosphate. ATP + Propanoate <=> ADP + Propanoyl phosphate (R01353, EC 2.7.2.1). Catalysed by acetate kinase: ackA.
* myo-Inositol 4-phosphate <=> myo-Inositol. myo-Inositol 4-phosphate + H2O <=> myo-Inositol + Orthophosphate (R01186, EC 3.1.3.25). Catalysed by myo-inositol-1(or 4)-monophosphatase: suhB.
* 1D-myo-Inositol 3-phosphate <=> CDP-1L-myo-inositol. CTP + 1D-myo-Inositol 3-phosphate <=> Diphosphate + CDP-1L-myo-inositol (R09669, EC 2.7.7.74). Catalysed by 1L-myo-inositol 1-phosphate cytidylyltransferase: hasC (GDI0629).
* Glycerone <=> Glycerone phosphate. Phosphoenolpyruvate + Glycerone <=> Pyruvate + Glycerone phosphate (R01012, EC 2.7.1.121). Catalysed by phosphoenolpyruvate---glycerone phosphotransferase subunit DhaK: dhaK (GDI0263); phosphoenolpyruvate---glycerone phosphotransferase subunit DhaL: dhaL (GDI0264).
* 4-Aminobutyraldehyde <=> 4-Aminobutanoate. 4-Aminobutyraldehyde + NADP+ + H2O <=> 4-Aminobutanoate + NADPH + H+ (R01986, EC 1.2.1.3). Catalysed by aldehyde dehydrogenase (NAD+): aldA.
* 4-Aminobutyraldehyde <=> 4-Aminobutanoate. 4-Aminobutyraldehyde + NAD+ + H2O <=> 4-Aminobutanoate + NADH + H+ (R02549, EC 1.2.1.3). Catalysed by aldehyde dehydrogenase (NAD+): aldA.
* L-Noradrenaline <=> 3,4-Dihydroxymandelaldehyde. L-Noradrenaline + H2O + Oxygen <=> 3,4-Dihydroxymandelaldehyde + Ammonia + Hydrogen peroxide (R02532, EC 1.4.3.4). Catalysed by monoamine oxidase: GDI2456.
* 3,4-Dihydroxymandelaldehyde <=> L-Adrenaline. L-Adrenaline + H2O + Oxygen <=> 3,4-Dihydroxymandelaldehyde + Methylamine + Hydrogen peroxide (R02919, EC 1.4.3.4). Catalysed by monoamine oxidase: GDI2456.
* L-Metanephrine <=> 3-Methoxy-4-hydroxyphenylglycolaldehyde. L-Metanephrine + H2O + Oxygen <=> 3-Methoxy-4-hydroxyphenylglycolaldehyde + Hydrogen peroxide + Methylamine (R04894, EC 1.4.3.4). Catalysed by monoamine oxidase: GDI2456.
* 3,4-Dihydroxymandelaldehyde <=> 3,4-Dihydroxyphenylethyleneglycol. 3,4-Dihydroxyphenylethyleneglycol + NAD+ <=> 3,4-Dihydroxymandelaldehyde + NADH + H+ (R04880, EC 1.1.1.1). Catalysed by S-(hydroxymethyl)glutathione dehydrogenase / alcohol dehydrogenase: frmA; alcohol dehydrogenase, propanol-preferring: adh.
* L-Normetanephrine <=> 3-Methoxy-4-hydroxyphenylglycolaldehyde. L-Normetanephrine + H2O + Oxygen <=> 3-Methoxy-4-hydroxyphenylglycolaldehyde + Ammonia + Hydrogen peroxide (R04893, EC 1.4.3.4). Catalysed by monoamine oxidase: GDI2456.
* Creatinine <=> N-Methylhydantoin. Creatinine + H2O <=> N-Methylhydantoin + Ammonia (R02922, EC 3.5.4.21). Catalysed by cytosine/creatinine deaminase: GDI3632.
* N-Methylhydantoin <=> N-Carbamoylsarcosine. ATP + N-Methylhydantoin + 2 H2O <=> ADP + Orthophosphate + N-Carbamoylsarcosine (R03187, EC 3.5.2.14). Catalysed by N-methylhydantoinase A: GDI0198; N-methylhydantoinase B: GDI0197.
* L-Glutamate 5-semialdehyde <=> L-Glutamate. L-Glutamate 5-semialdehyde + NAD+ + H2O <=> L-Glutamate + NADH + H+ (R00245, EC 1.2.1.88). Catalysed by RHH-type transcriptional regulator, proline utilization regulon repressor / proline dehydrogenase / delta 1-pyrroline-5-carboxylate dehydrogenase: putA.
* 3'-Phosphoadenylyl sulfate <=> Adenylyl sulfate. 3'-Phosphoadenylyl sulfate + H2O <=> Adenylyl sulfate + Orthophosphate (R00508, EC 3.1.3.7). Catalysed by 3'(2'), 5'-bisphosphate nucleotidase: GDI3321.
* Parapyruvate <=> Pyruvate. Parapyruvate <=> 2 Pyruvate (R00008, EC 4.1.3.17). Catalysed by 4-hydroxy-4-methyl-2-oxoglutarate aldolase: GDI0193.
* Galactitol <=> D-Tagatose. Galactitol + NAD+ <=> D-Tagatose + NADH + H+ (R02928, EC 1.1.1.16). Catalysed by galactitol 2-dehydrogenase / sorbitol dehydrogenase: fabG (GDI2638).
* sn-Glycerol 3-phosphate <=> Glycerone phosphate. sn-Glycerol 3-phosphate + NAD+ <=> Glycerone phosphate + NADH + H+ (R00842, EC 1.1.1.94). Catalysed by glycerol-3-phosphate dehydrogenase (NAD(P)+): gpsA (GDI2073).
* sn-Glycerol 3-phosphate <=> Glycerone phosphate. sn-Glycerol 3-phosphate + NADP+ <=> Glycerone phosphate + NADPH + H+ (R00844, EC 1.1.1.94). Catalysed by glycerol-3-phosphate dehydrogenase (NAD(P)+): gpsA.
* sn-Glycerol 3-phosphate <=> Glycerol. ATP + Glycerol <=> ADP + sn-Glycerol 3-phosphate (R00847, EC 2.7.1.30). Catalysed by glycerol kinase: glpK (GDI0266), glpK (GDI1753).
* sn-Glycerol 3-phosphate <=> Glycerone phosphate. sn-Glycerol 3-phosphate + FAD <=> Glycerone phosphate + FADH2 (R00848, EC 1.1.5.3). Catalysed by glycerol-3-phosphate dehydrogenase: glpD (GDI0262), glpD (GDI1751).
* sn-Glycerol 3-phosphate <=> 1-Acyl-sn-glycerol 3-phosphate. Acyl phosphate + sn-Glycerol 3-phosphate <=> 1-Acyl-sn-glycerol 3-phosphate + Orthophosphate (R12241, EC 2.3.1.275). Catalysed by acyl phosphate:glycerol-3-phosphate acyltransferase: GDI0047.
* N-Acetyl-D-glucosamine 6-phosphate <=> D-Glucosamine 6-phosphate. N-Acetyl-D-glucosamine 6-phosphate + H2O <=> D-Glucosamine 6-phosphate + Acetate (R02059, EC 3.5.1.25). Catalysed by N-acetylglucosamine-6-phosphate deacetylase: nagA (GDI2579).
* N-Acetyl-D-glucosamine 6-phosphate <=> N-Acetylmuramic acid 6-phosphate. (R)-Lactate + N-Acetyl-D-glucosamine 6-phosphate <=> N-Acetylmuramic acid 6-phosphate + H2O (R08555, EC 4.2.1.126). Catalysed by N-acetylmuramic acid 6-phosphate etherase: GDI3219.
* 3-(Methylthio)propanoate <=> 1,2-Dihydroxy-5-(methylthio)pent-1-en-3-one. 1,2-Dihydroxy-5-(methylthio)pent-1-en-3-one + Oxygen <=> 3-(Methylthio)propanoate + Formate + CO (R07363, EC 1.13.11.53). Catalysed by 1,2-dihydroxy-3-keto-5-methylthiopentene dioxygenase: mtnD.
* Globotriaosylceramide <=> Globoside. H2O + Globoside <=> N-Acetyl-D-galactosamine + Globotriaosylceramide (R05963, EC 3.2.1.52). Catalysed by hexosaminidase: GDI0606.
* GM3 <=> GM2. GM2 + H2O <=> GM3 + N-Acetyl-D-galactosamine (R06004, EC 3.2.1.52). Catalysed by hexosaminidase: GDI0606.
* Ethanolamine <=> Acetaldehyde. Ethanolamine <=> Acetaldehyde + Ammonia (R00749, EC 4.3.1.7). Catalysed by ethanolamine ammonia-lyase large subunit: eutB (GDI0310); ethanolamine ammonia-lyase small subunit: eutC (GDI0306).
* CDP-diacylglycerol <=> Phosphatidylglycerophosphate. CDP-diacylglycerol + sn-Glycerol 3-phosphate <=> CMP + Phosphatidylglycerophosphate (R01801, EC 2.7.8.5). Catalysed by CDP-diacylglycerol---glycerol-3-phosphate 3-phosphatidyltransferase: pgsA (GDI1819).
* Phosphatidylglycerophosphate <=> Phosphatidylglycerol. Phosphatidylglycerophosphate + H2O <=> Phosphatidylglycerol + Orthophosphate (R02029, EC 3.1.3.27). Catalysed by phosphatidylglycerophosphatase A: pgpA (GDI1951).
* Cardiolipin <=> Phosphatidylglycerol. 2 Phosphatidylglycerol <=> Cardiolipin + Glycerol (R07390, EC 2.7.8.-). Catalysed by cardiolipin synthase A/B: GDI1965.
* D-Glucose 6-phosphate <=> D-Glucose. ATP + D-Glucose <=> ADP + D-Glucose 6-phosphate (R00299, EC 2.7.1.2). Catalysed by glucokinase: GDI1760.
* D-Glucose 6-phosphate <=> D-Fructose 6-phosphate (R00771, EC 5.3.1.9). Catalysed by transaldolase / glucose-6-phosphate isomerase: tal.
* D-Glucose 6-phosphate <=> 1D-myo-Inositol 3-phosphate (R07324, EC 5.5.1.4). Catalysed by myo-inositol-1-phosphate synthase: GDI0628.
* Lactosylceramide sulfate <=> Gangliotriaosylceramide-II3 sulfate. Gangliotriaosylceramide-II3 sulfate + H2O <=> Lactosylceramide sulfate + N-Acetyl-D-galactosamine (R12963, EC 3.2.1.52). Catalysed by hexosaminidase: GDI0606.
* Glutathione <=> Cys-Gly. Glutathione + H2O <=> Cys-Gly + L-Glutamate (R00494, EC 3.4.19.13). Catalysed by gamma-glutamyltranspeptidase / glutathione hydrolase: ggt (GDI2297), ggt (GDI3471).

The pathway described above: Metabolic pathways - Gluconacetobacter diazotrophicus PA1 5 (Brazil)
KEGG pathway gdi01100
